iVnat (biosustain/iVnat): Fatty acid elongation
Organism: an organism or community that the file does not name
19 reactions and 18 genes.
The model file names no subsystems; reactions are grouped by the subsystem or pathway that their identifiers have in BiGG, VMH, KEGG or MetaCyc, so a group may be only a fragment of its pathway.

- S 3 Hydroxyhexadecanoyl CoA + NAD <-> NADH + H plus + 3 Oxopalmitoyl CoA in the cytosol_0. (S)-3-Hydroxyhexadecanoyl-CoA:NAD+ oxidoreductase (EC 1.1.1.211, 1.1.1.35), encoded by ((PN96_RS19325 or PN96_RS21745 or PN96_RS19330 or PN96_RS21740) and (PN96_RS18945_CDS_1 or PN96_RS02850 or PN96_RS13415)) or (PN96_RS13415 or PN96_RS02850 or PN96_RS18945_CDS_1).
- S 3 Hydroxytetradecanoyl CoA + NAD <-> NADH + H plus + 3 Oxotetradecanoyl CoA in the cytosol_0. (S)-3-Hydroxytetradecanoyl-CoA:NAD+ oxidoreductase (EC 1.1.1.211, 1.1.1.35), encoded by ((PN96_RS13415 or PN96_RS02850 or PN96_RS18945_CDS_1) and (PN96_RS21745 or PN96_RS19325 or PN96_RS19330 or PN96_RS21740)) or (PN96_RS13415 or PN96_RS02850 or PN96_RS18945_CDS_1).
- S Hydroxydecanoyl CoA + NAD <-> NADH + H plus + 3 Oxodecanoyl CoA in the cytosol_0. (S)-Hydroxydecanoyl-CoA:NAD+ oxidoreductase (EC 1.1.1.211, 1.1.1.35), encoded by ((PN96_RS13415 or PN96_RS02850 or PN96_RS18945_CDS_1) and (PN96_RS19330 or PN96_RS21740 or PN96_RS19325 or PN96_RS21745)) or (PN96_RS02850 or PN96_RS13415 or PN96_RS18945_CDS_1).
- S 3 Hydroxyacyl CoA + NAD <-> NADH + 3 Oxoacyl CoA + H plus in the cytosol_0. (3S)-3-Hydroxyacyl-CoA:NAD+ oxidoreductase (EC 1.1.1.-, 1.1.1.211, 1.1.1.35), encoded by PN96_RS18945_CDS_1 or PN96_RS13415 or PN96_RS02850.
- R 3 Hydroxyacyl CoA + NADP <-> 3 Oxoacyl CoA + H plus + NADPH in the cytosol_0. (3R)-3-Hydroxyacyl-CoA:NADP+ oxidoreductase (EC 1.1.1.330, 1.1.1.36), encoded by PN96_RS18285.
- S Hydroxyhexanoyl CoA + NAD <-> NADH + H plus + 3 Oxohexanoyl CoA in the cytosol_0. (S)-Hydroxyhexanoyl-CoA:NAD+ oxidoreductase (EC 1.1.1.211, 1.1.1.35), encoded by ((PN96_RS02850 or PN96_RS13415 or PN96_RS18945_CDS_1) and (PN96_RS19330 or PN96_RS21740 or PN96_RS21745 or PN96_RS19325)) or (PN96_RS13415 or PN96_RS02850 or PN96_RS18945_CDS_1).
- S 3 Hydroxydodecanoyl CoA + NAD <-> NADH + H plus + 3 Oxododecanoyl CoA in the cytosol_0. (S)-3-Hydroxydodecanoyl-CoA:NAD+ oxidoreductase (EC 1.1.1.211, 1.1.1.35), encoded by ((PN96_RS19325 or PN96_RS21745 or PN96_RS21740 or PN96_RS19330) and (PN96_RS18945_CDS_1 or PN96_RS02850 or PN96_RS13415)) or (PN96_RS02850 or PN96_RS13415 or PN96_RS18945_CDS_1).
- S Hydroxyoctanoyl CoA + NAD <-> NADH + H plus + 3 Oxooctanoyl CoA in the cytosol_0. (S)-Hydroxyoctanoyl-CoA:NAD+ oxidoreductase (EC 1.1.1.211, 1.1.1.35), encoded by ((PN96_RS21745 or PN96_RS19325 or PN96_RS19330 or PN96_RS21740) and (PN96_RS13415 or PN96_RS02850 or PN96_RS18945_CDS_1)) or (PN96_RS13415 or PN96_RS02850 or PN96_RS18945_CDS_1).
- Acetyl_CoA + Hexanoyl_CoA <-> CoA + 3 Oxooctanoyl CoA in the cytosol_0. Hexanoyl-CoA:acetyl-CoA C-acyltransferase (EC 2.3.1.16), encoded by (PN96_RS19310 or PN96_RS21760) or (PN96_RS13420 or PN96_RS02845 or PN96_RS18290 or PN96_RS18955).
- Acetyl_CoA + Decanoyl_CoA <-> CoA + 3 Oxododecanoyl CoA in the cytosol_0. Decanoyl-CoA:acetyl-CoA C-acyltransferase (EC 2.3.1.16), encoded by (PN96_RS21760 or PN96_RS19310) or (PN96_RS18955 or PN96_RS18290 or PN96_RS13420 or PN96_RS02845).
- Acetyl_CoA + Butyryl_CoA <-> CoA + 3 Oxohexanoyl CoA in the cytosol_0. butanoyl CoA acetyl CoA C butanoyltransferase (EC 2.3.1.16, 2.3.1.9), encoded by (PN96_RS19310 or PN96_RS21760) or (PN96_RS02845 or PN96_RS13420 or PN96_RS18955 or PN96_RS18290) or (PN96_RS13420 or PN96_RS18565 or PN96_RS02845 or PN96_RS18290 or PN96_RS02840_CDS_1 or PN96_RS18955).
- Acetyl_CoA + Octanoyl_CoA <-> CoA + 3 Oxodecanoyl CoA in the cytosol_0. Octanoyl-CoA:acetyl-CoA C-acyltransferase (EC 2.3.1.16), encoded by (PN96_RS19310 or PN96_RS21760) or (PN96_RS02845 or PN96_RS13420 or PN96_RS18290 or PN96_RS18955).
- Acetyl_CoA + Lauroyl_CoA <-> CoA + 3 Oxotetradecanoyl CoA in the cytosol_0. Lauroyl-CoA:acetyl-CoA C-acyltransferase (EC 2.3.1.16), encoded by (PN96_RS19310 or PN96_RS21760) or (PN96_RS18955 or PN96_RS18290 or PN96_RS13420 or PN96_RS02845).
- Acetyl_CoA + Myristoyl_CoA <-> CoA + 3 Oxopalmitoyl CoA in the cytosol_0. myristoyl-CoA:acetylCoA C-myristoyltransferase (EC 2.3.1.155, 2.3.1.16), encoded by (PN96_RS21760 or PN96_RS19310) or (PN96_RS18955 or PN96_RS18290 or PN96_RS13420 or PN96_RS02845).
- S Hydroxydecanoyl CoA <-> H2O + 2E Decenoyl CoA in the cytosol_0. (S)-Hydroxydecanoyl-CoA hydro-lyase (EC 4.2.1.17, 4.2.1.74), encoded by PN96_RS13415 or PN96_RS02850 or PN96_RS19325_CDS_1 or PN96_RS21745_CDS_1.
- S 3 Hydroxydodecanoyl CoA <-> H2O + 2E Dodecenoyl CoA in the cytosol_0. (S)-3-Hydroxydodecanoyl-CoA hydro-lyase (EC 4.2.1.17, 4.2.1.74), encoded by PN96_RS19325_CDS_1 or PN96_RS21745_CDS_1 or PN96_RS13415 or PN96_RS02850.
- S 3 Hydroxyhexadecanoyl CoA <-> H2O + 2E Hexadecenoyl CoA in the cytosol_0. (S)-3-Hydroxyhexadecanoyl-CoA hydro-lyase (EC 4.2.1.17, 4.2.1.74), encoded by PN96_RS02850 or PN96_RS13415 or PN96_RS21745_CDS_1 or PN96_RS19325_CDS_1.
- S Hydroxyoctanoyl CoA <-> H2O + 2E Octenoyl CoA in the cytosol_0. (S)-Hydroxyoctanoyl-CoA hydro-lyase (EC 4.2.1.17, 4.2.1.74), encoded by PN96_RS21745_CDS_1 or PN96_RS19325_CDS_1 or PN96_RS02850 or PN96_RS13415.
- S 3 Hydroxytetradecanoyl CoA <-> H2O + 2E Tetradecenoyl CoA in the cytosol_0. (S)-3-Hydroxytetradecanoyl-CoA hydro-lyase (EC 4.2.1.17, 4.2.1.74), encoded by PN96_RS02850 or PN96_RS13415 or PN96_RS21745_CDS_1 or PN96_RS19325_CDS_1.